One subsystem of SRR9222460.asm1 (Gibbons-Lab/2021_microbiome_course_data), a genome-scale metabolic model of an organism or community that the file does not name: 3 reactions and 2 genes.
The model file names no subsystems; reactions are grouped by the subsystem or pathway that their identifiers have in BiGG, VMH, KEGG or MetaCyc, so a group may be only a fragment of its pathway.

1. D Amino acid dehydrogenase  phe D
   FAD + H2O + D-phenylalanine + 2 H+ -> FADH2 + Ammonium + Phenylpyruvate  (cytosol)
   Genes: k141_25_15

2. L-Phenylalanine carboxy-lyase, EC 4.1.1.28, 4.1.1.53
   H+ + L-Phenylalanine -> CO2 + Phenethylamine  (cytosol)
   Genes: k141_106_17

3. Phenethylamine oxidase, EC 1.4.3.21, 1.4.3.22, 1.4.3.4, 1.4.3.6
   H2O + O2 + Phenethylamine -> Hydrogen peroxide + Ammonium + Phenylacetaldehyde  (cytosol)

Genes: k141_25_15, k141_106_17

Subsystem: Phenylalanine metabolism